EMBL GEMs Prevotella multiformis DSM 16608: Transport, Outer Membrane Porin
Organism: Prevotella multiformis DSM 16608
71 reactions and 4 genes.
The model file names no subsystems; reactions are grouped by the subsystem or pathway that their identifiers have in BiGG, VMH, KEGG or MetaCyc, so a group may be only a fragment of its pathway.

1. 23cAMP transport via diffusion (extracellular to periplasm) (23CAMPtex)
   2',3'-Cyclic AMP [extracellular space] <=> 2',3'-Cyclic AMP [periplasm]

2. 23cCMP transport via diffusion (extracellular to periplasm) (23CCMPtex)
   2',3'-Cyclic CMP [extracellular space] <=> 2',3'-Cyclic CMP [periplasm]

3. 23cGMP transport via diffusion (extracellular to periplasm) (23CGMPtex)
   2',3'-Cyclic GMP [extracellular space] <=> 2',3'-Cyclic GMP [periplasm]

4. 23cUMP transport via diffusion (extracellular to periplasm) (23CUMPtex)
   2',3'-Cyclic UMP [extracellular space] <=> 2',3'-Cyclic UMP [periplasm]

5. LalaDgluMdap (tripeptide) transport via diffusion (extracellular to periplasm) (3PEPTtex)
   L-alanine-D-glutamate-meso-2,6-diaminoheptanedioate [extracellular space] <=> L-alanine-D-glutamate-meso-2,6-diaminoheptanedioate [periplasm]

6. LalaDgluMdapDala (pentapeptide) transport via diffusion (extracellular to periplasm) (4PEPTtex)
   L-alanine-D-glutamate-meso-2,6-diaminoheptanedioate-D-alanine [extracellular space] <=> L-alanine-D-glutamate-meso-2,6-diaminoheptanedioate-D-alanine [periplasm]

7. Acetate transport via diffusion (extracellular to periplasm) (ACtex)
   Acetate [extracellular space] <=> Acetate [periplasm]
   Genes: WP_040555095.1

8. Adenine transport via diffusion (extracellular to periplasm) (ADEtex)
   Adenine [extracellular space] <=> Adenine [periplasm]

9. D-alanyl-D-alanine (DalaDala) transport via diffusion (extracellular to periplasm) (ALAALAtex)
   D-Alanyl-D-alanine [extracellular space] <=> D-Alanyl-D-alanine [periplasm]

10. L-alanine transport via diffusion (extracellular to periplasm) (ALAtex)
   L-Alanine [extracellular space] <=> L-Alanine [periplasm]

11. GlcNAc-anhMurNAc transport via diffusion (extracellular to periplasm) (ANHGMtex)
   N-Acetyl-D-glucosamine(anhydrous)N-Acetylmuramic acid [extracellular space] <=> N-Acetyl-D-glucosamine(anhydrous)N-Acetylmuramic acid [periplasm]

12. Butyrate transport via diffusion (extracellular to periplasm) (BUTtex)
   Butyrate (n-C4:0) [extracellular space] <=> Butyrate (n-C4:0) [periplasm]
   Genes: WP_040555095.1

13. Calcium (Ca+2) transport via diffusion (extracellular to periplasm) (CA2tex), EC 3.6.3.8
   Calcium [extracellular space] <=> Calcium [periplasm]
   Genes: WP_040555095.1

14. Cadmium (Cd+2) transport via diffusion (extracellular to periplasm) (CD2tex)
   Cadmium [extracellular space] <=> Cadmium [periplasm]
   Genes: WP_040555095.1

15. Cellobiose transport transport via diffusion extracellular to periplasm (CLBtex)
   Cellobiose [extracellular space] <=> Cellobiose [periplasm]
   Genes: J4864_RS07165

16. Cellobiose transport via permease (CLBtpp)
   Cellobiose [periplasm] => Cellobiose [cytosol]

17. Chloride (Cl-1) transport via diffusion (extracellular to periplasm) (CLtex)
   Chloride [extracellular space] <=> Chloride [periplasm]
   Genes: WP_040555095.1

18. CO2 transport via diffusion (extracellular to periplasm) (CO2tex)
   CO2 [extracellular space] <=> CO2 [periplasm]
   Genes: WP_040555095.1

19. Cobalt (Co+2) transport via diffusion (extracellular to periplasm) (COBALT2tex)
   Co2+ [extracellular space] <=> Co2+ [periplasm]
   Genes: WP_040555095.1

20. Copper (Cu+2) transport via diffusion (extracellular to periplasm) (CU2tex)
   Cu2+ [extracellular space] <=> Cu2+ [periplasm]
   Genes: WP_040555095.1

21. L-cysteine transport via diffusion (extracellular to periplasm) (CYStex)
   L-Cysteine [extracellular space] <=> L-Cysteine [periplasm]

22. D-Alanine transport via diffusion (extracellular to periplasm) (DALAtex)
   D-Alanine [extracellular space] <=> D-Alanine [periplasm]

23. DAMP transport via diffusion (extracellular to periplasm) (DAMPtex)
   DAMP [extracellular space] <=> DAMP [periplasm]

24. D-arabinose transport via diffusion (extracellular to periplasm) (DARBtex)
   D Arabinose [extracellular space] <=> D Arabinose [periplasm]
   Genes: J4864_RS07165

25. Decanoate transport via diffusion (extracellular to periplasm) (DCAtex)
   Decanoate (n-C10:0) [extracellular space] <=> Decanoate (n-C10:0) [periplasm]

26. DCMP transport via diffusion (extracellular to periplasm) (DCMPtex)
   DCMP [extracellular space] <=> DCMP [periplasm]

27. DGMP transport via diffusion (extracellular to periplasm) (DGMPtex)
   DGMP [extracellular space] <=> DGMP [periplasm]

28. DIMP transport via diffusion (extracellular to periplasm) (DIMPtex)
   DIMP [extracellular space] <=> DIMP [periplasm]

29. DUMP transport via diffusion (extracellular to periplasm) (DUMPtex)
   DUMP [extracellular space] <=> DUMP [periplasm]

30. Ethanol transport via diffusion (extracellular to periplasm) (ETOHtex)
   Ethanol [extracellular space] <=> Ethanol [periplasm]
   Genes: WP_040555095.1

31. Iron (II) transport via diffusion (extracellular to periplasm) (FE2tex)
   Fe2+ [extracellular space] <=> Fe2+ [periplasm]
   Genes: WP_040555095.1

32. Iron (III) transport via diffusion (extracellular to periplasm) (FE3tex)
   Fe3+ [extracellular space] <=> Fe3+ [periplasm]
   Genes: WP_040555095.1

33. Fumarate transport via diffusion (extracellular to periplasm) (FUMtex)
   Fumarate [extracellular space] <=> Fumarate [periplasm]

34. Glycero-3-phosphoethanolamine transport via diffusion (extracellular to periplasm) (G3PEtex)
   Sn-Glycero-3-phosphoethanolamine [extracellular space] <=> Sn-Glycero-3-phosphoethanolamine [periplasm]

35. D-glucuronat transport via diffusion (extracellular to periplasm) (GLCURtex)
   D-Glucuronate [extracellular space] <=> D-Glucuronate [periplasm]
   Genes: WP_040555095.1

36. L-glutamine transport via diffusion (extracellular to periplasm) (GLNtex)
   L-Glutamine [extracellular space] <=> L-Glutamine [periplasm]

37. L-glutamate transport via diffusion (extracellular to periplasm) (GLUtex)
   L-Glutamate [extracellular space] <=> L-Glutamate [periplasm]

38. Glycerol-3-phosphate transport via diffusion (extracellular to periplasm) (GLYC3Ptex)
   Glycerol 3-phosphate [extracellular space] <=> Glycerol 3-phosphate [periplasm]

39. D-glycerate transport via diffusion (extracellular to periplasm) (GLYCAtex)
   (R)-Glycerate [extracellular space] <=> (R)-Glycerate [periplasm]

40. Glycerol transport via diffusion (extracellular to periplasm) (GLYCtex)
   Glycerol [extracellular space] <=> Glycerol [periplasm]
   Genes: WP_040555095.1

41. Glycine transport via diffusion (extracellular to periplasm) (GLYtex)
   Glycine [extracellular space] <=> Glycine [periplasm]

42. H2O transport via diffusion (extracellular to periplasm) (H2Otex)
   H2O [extracellular space] <=> H2O [periplasm]
   Genes: WP_007366545.1 or WP_007368802.1 or WP_040555095.1 (can also be spontaneous)

43. Hydrogen transport via diffusion (extracellular to periplasm) (H2tex)
   H2 [extracellular space] <=> H2 [periplasm]
   Genes: WP_040555095.1

44. Proton transport via diffusion (extracellular to periplasm) (Htex)
   H+ [extracellular space] <=> H+ [periplasm]
   Genes: WP_040555095.1

45. Hypoxanthine transport via diffusion (extracellular to periplasm) (HYXNtex)
   Hypoxanthine [extracellular space] <=> Hypoxanthine [periplasm]
   Genes: WP_040555095.1

46. L-isoleucine transport via diffusion (extracellular to periplasm) (ILEtex)
   L-Isoleucine [extracellular space] <=> L-Isoleucine [periplasm]
   Genes: WP_040555095.1

47. Potassium transport via diffusion (extracellular to periplasm) (Ktex)
   Potassium [extracellular space] <=> Potassium [periplasm]
   Genes: WP_040555095.1

48. L-alanyl-L-glutamate transport via diffusion (extracellular to periplasm) (LALALGLUtex)
   L-alanine-L-glutamate [extracellular space] <=> L-alanine-L-glutamate [periplasm]

49. Lactose transport via diffusion (extracellular to periplasm) (LCTStex)
   Lactose [extracellular space] <=> Lactose [periplasm]

50. L-leucine transport via diffusion (extracellular to periplasm) (LEUtex)
   L-Leucine [extracellular space] <=> L-Leucine [periplasm]
   Genes: WP_040555095.1

51. Methanol transport via diffusion (extracellular to periplasm) (MEOHtex)
   Methanol [extracellular space] <=> Methanol [periplasm]
   Genes: WP_040555095.1

52. Magnesium (Mg+2) transport via diffusion (extracellular to periplasm) (MG2tex)
   Magnesium [extracellular space] <=> Magnesium [periplasm]
   Genes: WP_040555095.1

53. Manganese (Mn+2) transport via diffusion (extracellular to periplasm) (MNtex)
   Mn2+ [extracellular space] <=> Mn2+ [periplasm]
   Genes: WP_040555095.1

54. Nitrious oxide transport via diffusion (extracellular to periplasm) (N2Otex)
   Nitrous oxide [extracellular space] <=> Nitrous oxide [periplasm]

55. Sodium transport via diffusion (extracellular to periplasm) (NAtex)
   Sodium [extracellular space] <=> Sodium [periplasm]
   Genes: WP_040555095.1

56. Ammonia transport via diffusion (extracellular to periplasm) (NH4tex)
   Ammonium [extracellular space] <=> Ammonium [periplasm]
   Genes: WP_040555095.1 (can also be spontaneous)

57. Nickel transport via diffusion (extracellular to periplasm) (NI2tex)
   Nickel [extracellular space] <=> Nickel [periplasm]
   Genes: WP_040555095.1

58. Nitrite transport via diffusion (extracellular to periplasm) (NO2tex)
   Nitrite [extracellular space] <=> Nitrite [periplasm]
   Genes: WP_040555095.1

59. Nitrate transport via diffusion (extracellular to periplasm) (NO3tex)
   Nitrate [extracellular space] <=> Nitrate [periplasm]
   Genes: WP_040555095.1

60. Octanoate transport via diffusion (extracellular to periplasm) (OCTAtex)
   Octanoate (n-C8:0) [extracellular space] <=> Octanoate (n-C8:0) [periplasm]

61. Phosphate transport via diffusion (extracellular to periplasm) (PItex)
   Phosphate [extracellular space] <=> Phosphate [periplasm]
   Genes: WP_040555095.1

62. Propionate transport via diffusion (PPAtex)
   Propionate (n-C3:0) [extracellular space] <=> Propionate (n-C3:0) [periplasm]
   Genes: WP_040555095.1

63. L-Prolinylglycine transport via diffusion (extracellular to periplasm) (PROGLYtex)
   L-Prolinylglycine [extracellular space] <=> L-Prolinylglycine [periplasm]

64. Pyruvate transport via diffusion (extracellular to periplasm) (PYRtex)
   Pyruvate [extracellular space] <=> Pyruvate [periplasm]
   Genes: WP_040555095.1

65. Ribose transport via diffusion (extracellular to periplasm) (RIBtex)
   D-Ribose [extracellular space] <=> D-Ribose [periplasm]

66. Sulfate transport via diffusion (extracellular to periplasm) (SO4tex)
   Sulfate [extracellular space] <=> Sulfate [periplasm]
   Genes: WP_040555095.1

67. D-tartrate transport via diffusion (extracellular to periplasm) (TARTRDtex)
   D-tartrate [extracellular space] <=> D-tartrate [periplasm]

68. UMP transport via diffusion (extracellular to periplasm) (UMPtex)
   UMP [extracellular space] <=> UMP [periplasm]

69. L-valine transport via diffusion (extracellular to periplasm) (VALtex)
   L-Valine [extracellular space] <=> L-Valine [periplasm]
   Genes: WP_040555095.1

70. Xanthine transport via diffusion (extracellular to periplasm) (XANtex)
   Xanthine [extracellular space] <=> Xanthine [periplasm]

71. Zinc (Zn+2) transport via diffusion (extracellular to periplasm) (Zn2tex)
   Zinc [extracellular space] <=> Zinc [periplasm]
   Genes: WP_040555095.1